Ether lipid metabolism in an organism or community that the file does not name
Subsystem of model_bm_6 (elifesciences-publications/Brugia_metabolic_network), a genome-scale metabolic model of an organism or community that the file does not name. It holds 3 reactions.
The model file names no subsystems; reactions are grouped by the subsystem or pathway that their identifiers have in BiGG, VMH, KEGG or MetaCyc, so a group may be only a fragment of its pathway.

1. 1-Acyl-glycerone-3-phosphate:long-chain-alcohol O-3-phospho-2-oxopropanyltransferase (R04311)
   Long-chain alcohol + Acylglycerone phosphate <=> Long-chain acid anion + O-Alkylglycerone phosphate  (cytosol)

2. rxn07262 (R07385)
   H2O + O-1-Alk-1-enyl-2-acyl-sn-glycero-3-phosphoethanolamine <=> H+ + Ethanolamine + 2-Acyl-1-(1-alkenyl)-sn-glycero-3-phosphate  (cytosol)

3. rxn07262 (R07385_W)
   H2O + O-1-Alk-1-enyl-2-acyl-sn-glycero-3-phosphoethanolamine <=> H+ + Ethanolamine + 2-Acyl-1-(1-alkenyl)-sn-glycero-3-phosphate  (compartment w)